A KEGG organism pathway
Organism: Burkholderiales bacterium GJ-E10 (Prokaryotes > Bacteria > Betaproteobacteria > unclassified Burkholderiales)
Genes are placed on KEGG's reference pathway by orthology. The organism may not use every step.
Only part of this genome's gene assignments is listed here.

Reactions:
- Acetoacetyl-CoA => Acetyl-CoA. 2 Acetyl-CoA <=> CoA + Acetoacetyl-CoA (R00238, EC 2.3.1.9). Catalysed by acetyl-CoA C-acetyltransferase: E1O_22700.
- [Dihydrolipoyllysine-residue succinyltransferase] S-glutaryldihydrolipoyllysine => Glutaryl-CoA. Glutaryl-CoA + Enzyme N6-(dihydrolipoyl)lysine <=> CoA + [Dihydrolipoyllysine-residue succinyltransferase] S-glutaryldihydrolipoyllysine (R02571, EC 2.3.1.61). Catalysed by 2-oxoglutarate dehydrogenase E2 component (dihydrolipoamide succinyltransferase): E1O_15690.
- Enzyme N6-(dihydrolipoyl)lysine => Enzyme N6-(lipoyl)lysine. Enzyme N6-(dihydrolipoyl)lysine + NAD+ <=> Enzyme N6-(lipoyl)lysine + NADH + H+ (R07618, EC 1.8.1.4). Catalysed by dihydrolipoyl dehydrogenase: E1O_15680, E1O_15850, E1O_16250.

The pathway described above: Lysine degradation - Burkholderiales bacterium GJ-E10
KEGG pathway bbag00310
Class: Metabolism > Amino acid metabolism
